Pathway: Biosynthesis of amino acids - Symmachiella dynata
KEGG pathway sdyn01230
Organism: Symmachiella dynata (Prokaryotes > Bacteria > Planctomycetota > Symmachiella)
Genes are placed on KEGG's reference pathway by orthology. The organism may not use every step.
Class: Pathway map

## Valine/isoleucine biosynthesis, pyruvate => valine / 2-oxobutanoate => isoleucine (module M00019, complete in this genome)
(1) Pyruvate => (S)-2-Acetolactate. (S)-2-Acetolactate + CO2 <=> 2 Pyruvate (R00226, EC 2.2.1.6). Catalysed by acetolactate synthase I/II/III large subunit: ilvB (Mal52_52630); acetolactate synthase I/III small subunit: ilvH (Mal52_56090).
(2) (S)-2-Acetolactate <=> 3-Hydroxy-3-methyl-2-oxobutanoic acid (R05071, EC 1.1.1.86). Catalysed by ketol-acid reductoisomerase: ilvC (Mal52_56080).
(3) 3-Hydroxy-3-methyl-2-oxobutanoic acid => (R)-2,3-Dihydroxy-3-methylbutanoate. (R)-2,3-Dihydroxy-3-methylbutanoate + NADP+ <=> 3-Hydroxy-3-methyl-2-oxobutanoic acid + NADPH + H+ (R04440, EC 1.1.1.86). Catalysed by ketol-acid reductoisomerase: ilvC.
  Alternative to steps 2-3: (S)-2-Acetolactate => (R)-2,3-Dihydroxy-3-methylbutanoate. (R)-2,3-Dihydroxy-3-methylbutanoate + NADP+ <=> (S)-2-Acetolactate + NADPH + H+ (R04439, EC 1.1.1.86). Catalysed by ketol-acid reductoisomerase: ilvC.
(4) (R)-2,3-Dihydroxy-3-methylbutanoate => 3-Methyl-2-oxobutanoic acid. (R)-2,3-Dihydroxy-3-methylbutanoate <=> 3-Methyl-2-oxobutanoic acid + H2O (R04441, EC 4.2.1.9). Catalysed by dihydroxy-acid dehydratase: ilvD_1 (Mal52_03540).
(5) 3-Methyl-2-oxobutanoic acid <=> L-Valine. L-Valine + 2-Oxoglutarate <=> 3-Methyl-2-oxobutanoic acid + L-Glutamate (R01214, EC 2.6.1.42). Catalysed by branched-chain amino acid aminotransferase: ilvE_1 (Mal52_18950), ilvE_2 (Mal52_39650), ilvE_3 (Mal52_47530), dat (Mal52_52530).
(6) New starting compound: 2-Oxobutanoate => (S)-2-Aceto-2-hydroxybutanoate. Pyruvate + 2-Oxobutanoate <=> (S)-2-Aceto-2-hydroxybutanoate + CO2 (R08648, EC 2.2.1.6). Catalysed by acetolactate synthase I/II/III large subunit: ilvB; acetolactate synthase I/III small subunit: ilvH.
(7) (S)-2-Aceto-2-hydroxybutanoate <=> (R)-3-Hydroxy-3-methyl-2-oxopentanoate (R05069, EC 1.1.1.86). Catalysed by ketol-acid reductoisomerase: ilvC.
(8) (R)-3-Hydroxy-3-methyl-2-oxopentanoate => (R)-2,3-Dihydroxy-3-methylpentanoate. (R)-2,3-Dihydroxy-3-methylpentanoate + NADP+ <=> (R)-3-Hydroxy-3-methyl-2-oxopentanoate + NADPH + H+ (R05068, EC 1.1.1.86). Catalysed by ketol-acid reductoisomerase: ilvC.
(9) (R)-2,3-Dihydroxy-3-methylpentanoate => (S)-3-Methyl-2-oxopentanoic acid. (R)-2,3-Dihydroxy-3-methylpentanoate <=> (S)-3-Methyl-2-oxopentanoic acid + H2O (R05070, EC 4.2.1.9). Catalysed by dihydroxy-acid dehydratase: ilvD_1.
(10) (S)-3-Methyl-2-oxopentanoic acid <=> L-Isoleucine. L-Isoleucine + 2-Oxoglutarate <=> (S)-3-Methyl-2-oxopentanoic acid + L-Glutamate (R02199, EC 2.6.1.42). Catalysed by branched-chain amino acid aminotransferase: ilvE_1, ilvE_2, ilvE_3, dat.

## Lysine biosynthesis, DAP aminotransferase pathway, aspartate => lysine (module M00527, complete in this genome)
(1) L-Aspartate => 4-Phospho-L-aspartate. ATP + L-Aspartate <=> ADP + 4-Phospho-L-aspartate (R00480, EC 2.7.2.4). Catalysed by aspartate kinase: lysC (Mal52_28620).
(2) 4-Phospho-L-aspartate => L-Aspartate 4-semialdehyde. L-Aspartate 4-semialdehyde + Orthophosphate + NADP+ <=> 4-Phospho-L-aspartate + NADPH + H+ (R02291, EC 1.2.1.11). Catalysed by aspartate-semialdehyde dehydrogenase: asd2 (Mal52_17610).
(3) L-Aspartate 4-semialdehyde => (2S,4S)-4-Hydroxy-2,3,4,5-tetrahydrodipicolinate. L-Aspartate 4-semialdehyde + Pyruvate <=> (2S,4S)-4-Hydroxy-2,3,4,5-tetrahydrodipicolinate + H2O (R10147, EC 4.3.3.7). Catalysed by 4-hydroxy-tetrahydrodipicolinate synthase: Mal52_41720, dapA_2 (Mal52_59800).
(4) (2S,4S)-4-Hydroxy-2,3,4,5-tetrahydrodipicolinate => 2,3,4,5-Tetrahydrodipicolinate. 2,3,4,5-Tetrahydrodipicolinate + NAD+ + H2O <=> (2S,4S)-4-Hydroxy-2,3,4,5-tetrahydrodipicolinate + NADH + H+ (R04198, EC 1.17.1.8). Catalysed by 4-hydroxy-tetrahydrodipicolinate reductase: dapB (Mal52_55900). Alternatively: 2,3,4,5-Tetrahydrodipicolinate + NADP+ + H2O <=> (2S,4S)-4-Hydroxy-2,3,4,5-tetrahydrodipicolinate + NADPH + H+ (R04199, EC 1.17.1.8). Catalysed by 4-hydroxy-tetrahydrodipicolinate reductase: dapB.
(5) 2,3,4,5-Tetrahydrodipicolinate => LL-2,6-Diaminoheptanedioate. LL-2,6-Diaminoheptanedioate + 2-Oxoglutarate <=> 2,3,4,5-Tetrahydrodipicolinate + L-Glutamate + H2O (R07613, EC 2.6.1.83). Catalysed by LL-diaminopimelate aminotransferase: dapL (Mal52_59330).
(6) LL-2,6-Diaminoheptanedioate <=> meso-2,6-Diaminoheptanedioate (R02735, EC 5.1.1.7). Catalysed by diaminopimelate epimerase: dapF (Mal52_59260).
(7) meso-2,6-Diaminoheptanedioate => L-Lysine. meso-2,6-Diaminoheptanedioate <=> L-Lysine + CO2 (R00451, EC 4.1.1.20). Catalysed by diaminopimelate decarboxylase: lysA_1 (Mal52_17600), lysA_2 (Mal52_41820), lysA_3 (Mal52_46530).

## Shikimate pathway, phosphoenolpyruvate + erythrose-4P => chorismate (module M00022, complete in this genome)
(1) Phosphoenolpyruvate + D-Erythrose 4-phosphate => 2-Dehydro-3-deoxy-D-arabino-heptonate 7-phosphate. Phosphoenolpyruvate + D-Erythrose 4-phosphate + H2O <=> 2-Dehydro-3-deoxy-D-arabino-heptonate 7-phosphate + Orthophosphate (R01826, EC 2.5.1.54). Catalysed by 3-deoxy-7-phosphoheptulonate synthase: aroF_2 (Mal52_42150); 3-deoxy-7-phosphoheptulonate synthase: aroF_1 (Mal52_34790).
(2) 2-Dehydro-3-deoxy-D-arabino-heptonate 7-phosphate => 3-Dehydroquinate. 2-Dehydro-3-deoxy-D-arabino-heptonate 7-phosphate <=> 3-Dehydroquinate + Orthophosphate (R03083, EC 4.2.3.4). Catalysed by 3-dehydroquinate synthase: aroB (Mal52_07000).
(3) 3-Dehydroquinate => 3-Dehydroshikimate. 3-Dehydroquinate <=> 3-Dehydroshikimate + H2O (R03084, EC 4.2.1.10). Catalysed by 3-dehydroquinate dehydratase / shikimate dehydrogenase: aroE_1 (Mal52_10300), aroE_3 (Mal52_52590).
(4) 3-Dehydroshikimate => Shikimate. Shikimate + NADP+ <=> 3-Dehydroshikimate + NADPH + H+ (R02413, EC 1.1.1.25). Catalysed by 3-dehydroquinate dehydratase / shikimate dehydrogenase: aroE_1, aroE_3.
(5) Shikimate => Shikimate 3-phosphate. ATP + Shikimate <=> ADP + Shikimate 3-phosphate (R02412, EC 2.7.1.71). Catalysed by shikimate kinase: aroL (Mal52_10310).
(6) Shikimate 3-phosphate => 5-O-(1-Carboxyvinyl)-3-phosphoshikimate. Phosphoenolpyruvate + Shikimate 3-phosphate <=> Orthophosphate + 5-O-(1-Carboxyvinyl)-3-phosphoshikimate (R03460, EC 2.5.1.19). Catalysed by 3-phosphoshikimate 1-carboxyvinyltransferase: aroA (Mal52_54580).
(7) 5-O-(1-Carboxyvinyl)-3-phosphoshikimate => Chorismate. 5-O-(1-Carboxyvinyl)-3-phosphoshikimate <=> Chorismate + Orthophosphate (R01714, EC 4.2.3.5). Catalysed by chorismate synthase: aroC (Mal52_38900).

## Tryptophan biosynthesis, chorismate => tryptophan (module M00023, complete in this genome)
(1) Chorismate => Anthranilate. Chorismate + Ammonia <=> Anthranilate + Pyruvate + H2O (R00985, EC 4.1.3.27). Catalysed by anthranilate synthase component I: trpE (Mal52_07870); anthranilate synthase component II: pabA_2 (Mal52_60320). Alternatively: Chorismate + L-Glutamine <=> Anthranilate + Pyruvate + L-Glutamate (R00986, EC 4.1.3.27). Catalysed by anthranilate synthase component I: trpE; anthranilate synthase component II: pabA_2.
(2) Anthranilate => N-(5-Phospho-D-ribosyl)anthranilate. N-(5-Phospho-D-ribosyl)anthranilate + Diphosphate <=> Anthranilate + 5-Phospho-alpha-D-ribose 1-diphosphate (R01073, EC 2.4.2.18). Catalysed by anthranilate phosphoribosyltransferase: trpD (Mal52_02930).
(3) N-(5-Phospho-D-ribosyl)anthranilate <=> 1-(2-Carboxyphenylamino)-1-deoxy-D-ribulose 5-phosphate (R03509, EC 5.3.1.24). Catalysed by phosphoribosylanthranilate isomerase: trpF (Mal52_29080).
(4) 1-(2-Carboxyphenylamino)-1-deoxy-D-ribulose 5-phosphate => Indoleglycerol phosphate. 1-(2-Carboxyphenylamino)-1-deoxy-D-ribulose 5-phosphate <=> Indoleglycerol phosphate + CO2 + H2O (R03508, EC 4.1.1.48). Catalysed by indole-3-glycerol phosphate synthase: trpC (Mal52_43220).
(5) Indoleglycerol phosphate => L-Tryptophan. L-Serine + Indoleglycerol phosphate <=> L-Tryptophan + D-Glyceraldehyde 3-phosphate + H2O (R02722, EC 4.2.1.20). Catalysed by tryptophan synthase alpha chain: trpA (Mal52_05430); tryptophan synthase beta chain: trpB (Mal52_59340).

## Ornithine biosynthesis, glutamate => ornithine (module M00028, complete in this genome)
(1) L-Glutamate => N-Acetyl-L-glutamate. Acetyl-CoA + L-Glutamate <=> CoA + N-Acetyl-L-glutamate (R00259, EC 2.3.1.1). Catalysed by amino-acid N-acetyltransferase: argA (Mal52_19570); glutamate N-acetyltransferase / amino-acid N-acetyltransferase: argJ (Mal52_40710).
(2) N-Acetyl-L-glutamate => N-Acetyl-L-glutamate 5-phosphate. ATP + N-Acetyl-L-glutamate <=> ADP + N-Acetyl-L-glutamate 5-phosphate (R02649, EC 2.7.2.8). Catalysed by acetylglutamate kinase: argB (Mal52_36590).
(3) N-Acetyl-L-glutamate 5-phosphate => N-Acetyl-L-glutamate 5-semialdehyde. N-Acetyl-L-glutamate 5-semialdehyde + Orthophosphate + NADP+ <=> N-Acetyl-L-glutamate 5-phosphate + NADPH + H+ (R03443, EC 1.2.1.38). Catalysed by N-acetyl-gamma-glutamyl-phosphate reductase: argC (Mal52_51800).
(4) N-Acetyl-L-glutamate 5-semialdehyde => N-Acetylornithine. N-Acetylornithine + 2-Oxoglutarate <=> N-Acetyl-L-glutamate 5-semialdehyde + L-Glutamate (R02283, EC 2.6.1.11). Catalysed by acetylornithine/N-succinyldiaminopimelate aminotransferase: argD (Mal52_36600).
(5) N-Acetylornithine => L-Ornithine. N-Acetylornithine + H2O <=> Acetate + L-Ornithine (R00669, EC 3.5.1.16). Catalysed by acetylornithine deacetylase: argE_2 (Mal52_26800). Alternatively: N-Acetylornithine + L-Glutamate <=> L-Ornithine + N-Acetyl-L-glutamate (R02282, EC 2.3.1.35). Catalysed by glutamate N-acetyltransferase / amino-acid N-acetyltransferase: argJ.

## Glycolysis, core module involving three-carbon compounds (module M00002, complete in this genome)
(1) Glycerone phosphate <=> D-Glyceraldehyde 3-phosphate. Reaction R01015. No gene is listed for this step.
(2) D-Glyceraldehyde 3-phosphate <=> 3-Phospho-D-glyceroyl phosphate. D-Glyceraldehyde 3-phosphate + Orthophosphate + NAD+ <=> 3-Phospho-D-glyceroyl phosphate + NADH + H+ (R01061, EC 1.2.1.12). Catalysed by glyceraldehyde 3-phosphate dehydrogenase (phosphorylating): gapA (Mal52_59510).
(3) 3-Phospho-D-glyceroyl phosphate <=> 3-Phospho-D-glycerate. ATP + 3-Phospho-D-glycerate <=> ADP + 3-Phospho-D-glyceroyl phosphate (R01512, EC 2.7.2.3). Catalysed by phosphoglycerate kinase: pgk (Mal52_26450).
(4) 3-Phospho-D-glycerate <=> 2-Phospho-D-glycerate. 2-Phospho-D-glycerate <=> 3-Phospho-D-glycerate (R01518, EC 5.4.2.11). Catalysed by 2,3-bisphosphoglycerate-dependent phosphoglycerate mutase: gpmA (Mal52_45580).
(5) 2-Phospho-D-glycerate <=> Phosphoenolpyruvate. 2-Phospho-D-glycerate <=> Phosphoenolpyruvate + H2O (R00658, EC 4.2.1.11). Catalysed by enolase 1/2/3: eno_1 (Mal52_17050), eno_2 (Mal52_25160).
(6) Phosphoenolpyruvate => Pyruvate. ATP + Pyruvate <=> ADP + Phosphoenolpyruvate (R00200, EC 2.7.1.40). Catalysed by pyruvate kinase: pyk (Mal52_34970).

## Pentose phosphate pathway, non-oxidative phase, fructose-6P => ribose-5P (module M00007, complete in this genome)
(1) D-Fructose 6-phosphate + D-Glyceraldehyde 3-phosphate <=> D-Erythrose 4-phosphate + D-Xylulose 5-phosphate (R01067, EC 2.2.1.1). Catalysed by transketolase: tktB (Mal52_37790), dxs_1 (Mal52_37800).
(2) D-Erythrose 4-phosphate + D-Fructose 6-phosphate <=> Sedoheptulose 7-phosphate + D-Glyceraldehyde 3-phosphate. Sedoheptulose 7-phosphate + D-Glyceraldehyde 3-phosphate <=> D-Erythrose 4-phosphate + D-Fructose 6-phosphate (R08575, EC 2.2.1.2). Catalysed by transaldolase: tal (Mal52_07650).
(3) Sedoheptulose 7-phosphate + D-Glyceraldehyde 3-phosphate <=> D-Ribose 5-phosphate + D-Xylulose 5-phosphate (R01641, EC 2.2.1.1). Catalysed by transketolase: tktB, dxs_1.
(4) D-Xylulose 5-phosphate <=> D-Ribulose 5-phosphate. D-Ribulose 5-phosphate <=> D-Xylulose 5-phosphate (R01529, EC 5.1.3.1). Catalysed by ribulose-phosphate 3-epimerase: rpe (Mal52_59490).
(5) D-Ribulose 5-phosphate <=> D-Ribose 5-phosphate. D-Ribose 5-phosphate <=> D-Ribulose 5-phosphate (R01056, EC 5.3.1.6). Catalysed by ribose 5-phosphate isomerase A: Mal52_02210; ribose 5-phosphate isomerase B: rpiB (Mal52_26200), ywlF (Mal52_50650).

## Serine biosynthesis, glycerate-3P => serine (module M00020, complete in this genome)
(1) 3-Phospho-D-glycerate <=> 3-Phosphonooxypyruvate. 3-Phospho-D-glycerate + NAD+ <=> 3-Phosphonooxypyruvate + NADH + H+ (R01513, EC 1.1.1.95). Catalysed by D-3-phosphoglycerate dehydrogenase / 2-oxoglutarate reductase: serA (Mal52_04300), vanH (Mal52_57520).
(2) 3-Phosphonooxypyruvate <=> O-Phospho-L-serine. O-Phospho-L-serine + 2-Oxoglutarate <=> 3-Phosphonooxypyruvate + L-Glutamate (R04173, EC 2.6.1.52). Catalysed by phosphoserine aminotransferase: serC (Mal52_22980).
(3) O-Phospho-L-serine => L-Serine. O-Phospho-L-serine + H2O <=> L-Serine + Orthophosphate (R00582, EC 3.1.3.3). Catalysed by phosphoserine phosphatase: pspA_1 (Mal52_22070).

## Citrate cycle, first carbon oxidation, oxaloacetate => 2-oxoglutarate (module M00010, complete in this genome)
(1) Oxaloacetate + Acetyl-CoA => Citrate. Citrate + CoA <=> Acetyl-CoA + H2O + Oxaloacetate (R00351, EC 2.3.3.1, 2.3.3.5). Catalysed by citrate synthase: gltA2 (Mal52_00570); 2-methylcitrate synthase: citZ_1 (Mal52_24670), citZ_2 (Mal52_54610).
(2) Citrate => Isocitrate. Citrate <=> cis-Aconitate + H2O (R01325, EC 4.2.1.3). Catalysed by aconitate hydratase A / 2-methylisocitrate dehydratase: acn (Mal52_21950). Then: Isocitrate <=> cis-Aconitate + H2O (R01900, EC 4.2.1.3). Catalysed by aconitate hydratase A / 2-methylisocitrate dehydratase: acn. Alternatively: Citrate <=> Isocitrate (R01324, EC 4.2.1.3). Catalysed by aconitate hydratase A / 2-methylisocitrate dehydratase: acn.
(3) Isocitrate => 2-Oxoglutarate. Isocitrate + NAD+ <=> 2-Oxoglutarate + CO2 + NADH + H+ (R00709, EC 1.1.1.41). Catalysed by isocitrate dehydrogenase (NAD+): hicd (Mal52_23260), icd (Mal52_56040).

## Proline biosynthesis, glutamate => proline (module M00015, complete in this genome)
(1) L-Glutamate => L-Glutamyl 5-phosphate. ATP + L-Glutamate <=> ADP + L-Glutamyl 5-phosphate (R00239, EC 2.7.2.11). Catalysed by glutamate 5-kinase: proB (Mal52_54750).
(2) L-Glutamyl 5-phosphate => L-Glutamate 5-semialdehyde. L-Glutamate 5-semialdehyde + Orthophosphate + NADP+ <=> L-Glutamyl 5-phosphate + NADPH + H+ (R03313, EC 1.2.1.41). Catalysed by glutamate-5-semialdehyde dehydrogenase: proA_4 (Mal52_46340).
(3) L-Glutamate 5-semialdehyde => (S)-1-Pyrroline-5-carboxylate. L-Glutamate 5-semialdehyde <=> (S)-1-Pyrroline-5-carboxylate + H2O (R03314). Non-enzymatic.
(4) (S)-1-Pyrroline-5-carboxylate => L-Proline. L-Proline + NADP+ <=> (S)-1-Pyrroline-5-carboxylate + NADPH + H+ (R01251, EC 1.5.1.2). Catalysed by pyrroline-5-carboxylate reductase: proC (Mal52_39180).

## Arginine biosynthesis, ornithine => arginine (module M00844, complete in this genome)
(1) Carbamoyl phosphate + L-Ornithine => L-Citrulline. Carbamoyl phosphate + L-Ornithine <=> Orthophosphate + L-Citrulline (R01398, EC 2.1.3.3). Catalysed by ornithine carbamoyltransferase: argF (Mal52_36610).
(2) L-Citrulline + L-Aspartate => N-(L-Arginino)succinate. ATP + L-Citrulline + L-Aspartate <=> AMP + Diphosphate + N-(L-Arginino)succinate (R01954, EC 6.3.4.5). Catalysed by argininosuccinate synthase: argG (Mal52_25860).
(3) N-(L-Arginino)succinate => L-Arginine + Fumarate. N-(L-Arginino)succinate <=> Fumarate + L-Arginine (R01086, EC 4.3.2.1). Catalysed by argininosuccinate lyase: Mal52_16680.

## Cysteine biosynthesis, serine => cysteine (module M00021, complete in this genome)
(1) L-Serine => O-Acetyl-L-serine. L-Serine + Acetyl-CoA <=> O-Acetyl-L-serine + CoA (R00586, EC 2.3.1.30). Catalysed by serine O-acetyltransferase: cysE_1 (Mal52_12390), cysE_2 (Mal52_12470), cysE_3 (Mal52_27040), cysE_4 (Mal52_38260).
(2) O-Acetyl-L-serine + Hydrogen sulfide => L-Cysteine. O-Acetyl-L-serine + Hydrogen sulfide <=> L-Cysteine + Acetate (R00897, EC 2.5.1.47). Catalysed by cysteine synthase: cysK (Mal52_02470).

## Lysine biosynthesis, succinyl-DAP pathway, aspartate => lysine (module M00016, partly present)
(1) L-Aspartate => 4-Phospho-L-aspartate. Reaction R00480 (lysC), as in step 1 of module M00527.
(2) 4-Phospho-L-aspartate => L-Aspartate 4-semialdehyde. Reaction R02291 (asd2), as in step 2 of module M00527.
(3) L-Aspartate 4-semialdehyde => (2S,4S)-4-Hydroxy-2,3,4,5-tetrahydrodipicolinate. Reaction R10147 (Mal52_41720, dapA_2), as in step 3 of module M00527.
(4) (2S,4S)-4-Hydroxy-2,3,4,5-tetrahydrodipicolinate => 2,3,4,5-Tetrahydrodipicolinate. Reaction R04198 (dapB), as in step 4 of module M00527. Alternatively: Reaction R04199 (dapB), as in step 4 of module M00527.
(5) 2,3,4,5-Tetrahydrodipicolinate => N-Succinyl-2-L-amino-6-oxoheptanedioate. Reaction R04365. No gene is listed for this step.
(6) N-Succinyl-2-L-amino-6-oxoheptanedioate => N-Succinyl-LL-2,6-diaminoheptanedioate. N-Succinyl-LL-2,6-diaminoheptanedioate + 2-Oxoglutarate <=> N-Succinyl-2-L-amino-6-oxoheptanedioate + L-Glutamate (R04475, EC 2.6.1.17). Catalysed by acetylornithine/N-succinyldiaminopimelate aminotransferase: argD.
(7) N-Succinyl-LL-2,6-diaminoheptanedioate => LL-2,6-Diaminoheptanedioate. N-Succinyl-LL-2,6-diaminoheptanedioate + H2O <=> Succinate + LL-2,6-Diaminoheptanedioate (R02734, EC 3.5.1.18). Catalysed by succinyl-diaminopimelate desuccinylase: argE_1 (Mal52_08810), naaA (Mal52_38380).
(8) LL-2,6-Diaminoheptanedioate => meso-2,6-Diaminoheptanedioate. Reaction R02735 (dapF), as in step 6 of module M00527.
(9) meso-2,6-Diaminoheptanedioate => L-Lysine. Reaction R00451 (lysA_1, lysA_2, lysA_3), as in step 7 of module M00527.

## Methionine biosynthesis, aspartate => homoserine => methionine (module M00017, partly present)
(1) L-Aspartate => 4-Phospho-L-aspartate. Reaction R00480 (lysC), as in step 1 of module M00527.
(2) 4-Phospho-L-aspartate => L-Aspartate 4-semialdehyde. Reaction R02291 (asd2), as in step 2 of module M00527.
(3) L-Aspartate 4-semialdehyde => L-Homoserine. L-Homoserine + NAD+ <=> L-Aspartate 4-semialdehyde + NADH + H+ (R01773, EC 1.1.1.3). Catalysed by homoserine dehydrogenase: hom (Mal52_06680). Alternatively: L-Homoserine + NADP+ <=> L-Aspartate 4-semialdehyde + NADPH + H+ (R01775, EC 1.1.1.3). Catalysed by homoserine dehydrogenase: hom.
(4) L-Homoserine => O-Succinyl-L-homoserine. Succinyl-CoA + L-Homoserine <=> CoA + O-Succinyl-L-homoserine (R01777, EC 2.3.1.46). Catalysed by homoserine O-acetyltransferase/O-succinyltransferase: metX (Mal52_23050).
(5) O-Succinyl-L-homoserine => L-Cystathionine. O-Succinyl-L-homoserine + L-Cysteine <=> L-Cystathionine + Succinate (R03260, EC 2.5.1.48). Catalysed by cystathionine gamma-synthase: metB_2 (Mal52_48190).
(6) From the product of step 3: L-Homoserine => O-Phospho-L-homoserine. Reaction R01771. No gene is listed for this step.
(7) O-Phospho-L-homoserine => L-Cystathionine. Reaction R13363. No gene is listed for this step.
(8) L-Cystathionine => L-Homocysteine. Reaction R01286. No gene is listed for this step.
(9) L-Homocysteine => L-Methionine. 5-Methyltetrahydrofolate + L-Homocysteine <=> Tetrahydrofolate + L-Methionine (R00946, EC 2.1.1.13). Catalysed by 5-methyltetrahydrofolate--homocysteine methyltransferase: metH (Mal52_00310).

## Histidine biosynthesis, PRPP => histidine (module M00026, partly present)
(1) 5-Phospho-alpha-D-ribose 1-diphosphate => 1-(5-Phospho-D-ribosyl)-ATP. 1-(5-Phospho-D-ribosyl)-ATP + Diphosphate <=> ATP + 5-Phospho-alpha-D-ribose 1-diphosphate (R01071, EC 2.4.2.17). Catalysed by ATP phosphoribosyltransferase: hisG (Mal52_35000).
(2) 1-(5-Phospho-D-ribosyl)-ATP => Phosphoribosyl-AMP. Reaction R04035. No gene is listed for this step.
(3) Phosphoribosyl-AMP => 5-(5-Phospho-D-ribosylaminoformimino)-1-(5-phosphoribosyl)-imidazole-4-carboxamide. Reaction R04037. No gene is listed for this step.
(4) 5-(5-Phospho-D-ribosylaminoformimino)-1-(5-phosphoribosyl)-imidazole-4-carboxamide <=> N-(5'-Phospho-D-1'-ribulosylformimino)-5-amino-1-(5''-phospho-D-ribosyl)-4-imidazolecarboxamide (R04640, EC 5.3.1.16). Catalysed by phosphoribosylformimino-5-aminoimidazole carboxamide ribotide isomerase: hisA_1 (Mal52_03450), hisA_2 (Mal52_36450).
(5) N-(5'-Phospho-D-1'-ribulosylformimino)-5-amino-1-(5''-phospho-D-ribosyl)-4-imidazolecarboxamide => D-erythro-1-(Imidazol-4-yl)glycerol 3-phosphate. N-(5'-Phospho-D-1'-ribulosylformimino)-5-amino-1-(5''-phospho-D-ribosyl)-4-imidazolecarboxamide + L-Glutamine <=> D-erythro-1-(Imidazol-4-yl)glycerol 3-phosphate + 1-(5'-Phosphoribosyl)-5-amino-4-imidazolecarboxamide + L-Glutamate (R04558, EC 4.3.2.10). Catalysed by imidazole glycerol-phosphate synthase subunit HisF: hisF (Mal52_14460); imidazole glycerol-phosphate synthase subunit HisH: hisH1 (Mal52_36460).
(6) D-erythro-1-(Imidazol-4-yl)glycerol 3-phosphate => 3-(Imidazol-4-yl)-2-oxopropyl phosphate. D-erythro-1-(Imidazol-4-yl)glycerol 3-phosphate <=> 3-(Imidazol-4-yl)-2-oxopropyl phosphate + H2O (R03457, EC 4.2.1.19). Catalysed by imidazoleglycerol-phosphate dehydratase: hisB (Mal52_16130).
(7) 3-(Imidazol-4-yl)-2-oxopropyl phosphate => L-Histidinol phosphate. L-Histidinol phosphate + 2-Oxoglutarate <=> 3-(Imidazol-4-yl)-2-oxopropyl phosphate + L-Glutamate (R03243, EC 2.6.1.9). Catalysed by histidinol-phosphate aminotransferase: hisC (Mal52_16120).
(8) L-Histidinol phosphate => L-Histidinol. L-Histidinol phosphate + H2O <=> L-Histidinol + Orthophosphate (R03013, EC 3.1.3.15). Catalysed by histidinol-phosphatase: hisN (Mal52_44050).
(9) L-Histidinol => L-Histidinal. L-Histidinol + NAD+ <=> L-Histidinal + NADH + H+ (R03012, EC 1.1.1.23). Catalysed by histidinol dehydrogenase: hisD (Mal52_28440).
(10) L-Histidinal => L-Histidine. L-Histidinal + H2O + NAD+ <=> L-Histidine + NADH + H+ (R01163, EC 1.1.1.23). Catalysed by histidinol dehydrogenase: hisD.

## Phenylalanine biosynthesis, chorismate => phenylpyruvate => phenylalanine (module M00024, partly present)
(1) Chorismate <=> Prephenate (R01715, EC 5.4.99.5). Catalysed by chorismate mutase: aroH (Mal52_00260); chorismate mutase / prephenate dehydratase: pheA (Mal52_48130).
(2) Prephenate => Phenylpyruvate. Prephenate <=> Phenylpyruvate + H2O + CO2 (R01373, EC 4.2.1.51). Catalysed by chorismate mutase / prephenate dehydratase: pheA.
(3) Phenylpyruvate => L-Phenylalanine. L-Phenylalanine + 2-Oxoglutarate <=> Phenylpyruvate + L-Glutamate (R00694, EC 2.6.1.1, 2.6.1.9). Catalysed by aspartate aminotransferase: Mal52_34310, Mal52_48440; histidinol-phosphate aminotransferase: hisC.

## Isoleucine biosynthesis, pyruvate => 2-oxobutanoate (module M00535, partly present)
(1) Pyruvate => (R)-2-Methylmalate. Reaction R07399. No gene is listed for this step.
(2) (R)-2-Methylmalate => 2-Methylmaleate. (R)-2-Methylmalate <=> 2-Methylmaleate + H2O (R03896, EC 4.2.1.35). Catalysed by 3-isopropylmalate/(R)-2-methylmalate dehydratase large subunit: leuC (Mal52_21230); 3-isopropylmalate/(R)-2-methylmalate dehydratase small subunit: leuD (Mal52_21220).
(3) 2-Methylmaleate => D-erythro-3-Methylmalate. 2-Methylmaleate + H2O <=> D-erythro-3-Methylmalate (R03898, EC 4.2.1.35). Catalysed by 3-isopropylmalate/(R)-2-methylmalate dehydratase large subunit: leuC; 3-isopropylmalate/(R)-2-methylmalate dehydratase small subunit: leuD.
(4) D-erythro-3-Methylmalate => 2-Oxobutanoate. 2-Oxobutanoate + CO2 + NADH + H+ <=> D-erythro-3-Methylmalate + NAD+ (R00994, EC 1.1.1.85). Catalysed by 3-isopropylmalate dehydrogenase: leuB (Mal52_00590).

## Formaldehyde assimilation, ribulose monophosphate pathway (module M00345, partly present)
(1) D-Ribulose 5-phosphate + Formaldehyde <=> D-arabino-Hex-3-ulose 6-phosphate. Reaction R05338. No gene is listed for this step.
(2) D-arabino-Hex-3-ulose 6-phosphate <=> D-Fructose 6-phosphate. Reaction R05339. No gene is listed for this step.
(3) D-Fructose 6-phosphate <=> D-Fructose 1,6-bisphosphate. ATP + D-Fructose 6-phosphate <=> ADP + D-Fructose 1,6-bisphosphate (R00756, EC 2.7.1.11). Catalysed by ATP-dependent phosphofructokinase / diphosphate-dependent phosphofructokinase: pfkA (Mal52_02500), pfkA1_1 (Mal52_20120), pfkA1_2 (Mal52_35820).
(4) D-Fructose 1,6-bisphosphate <=> D-Glyceraldehyde 3-phosphate. D-Fructose 1,6-bisphosphate <=> Glycerone phosphate + D-Glyceraldehyde 3-phosphate (R01068, EC 4.1.2.13). Catalysed by fructose-bisphosphate aldolase, class II: fba (Mal52_53960).

## Further reactions
  N-Acetyl-L-citrulline => L-Citrulline. N-Acetyl-L-citrulline + H2O <=> Acetate + L-Citrulline (R09107, EC 3.5.1.16). Catalysed by acetylornithine deacetylase: argE_2.
  L-Threonine => 2-Oxobutanoate. L-Threonine <=> 2-Oxobutanoate + Ammonia (R00996, EC 4.3.1.19). Catalysed by threonine dehydratase: tdcB_1 (Mal52_05620).
  L-Methionine => S-Adenosyl-L-methionine. Orthophosphate + Diphosphate + S-Adenosyl-L-methionine <=> ATP + L-Methionine + H2O (R00177, EC 2.5.1.6). Catalysed by S-adenosylmethionine synthetase: metK (Mal52_23340).
  S-Adenosyl-L-homocysteine => S-Ribosyl-L-homocysteine. S-Adenosyl-L-homocysteine + H2O <=> S-Ribosyl-L-homocysteine + Adenine (R00194, EC 3.2.2.9). Catalysed by adenosylhomocysteine nucleosidase: mtnN (Mal52_45620).
  O-Phospho-L-homoserine => L-Threonine. O-Phospho-L-homoserine + H2O <=> L-Threonine + Orthophosphate (R01466, EC 4.2.3.1). Catalysed by threonine synthase: thrC_1 (Mal52_02410), thrC_2 (Mal52_02420).
  3-(4-Hydroxyphenyl)pyruvate => L-Tyrosine. L-Tyrosine + 2-Oxoglutarate <=> 3-(4-Hydroxyphenyl)pyruvate + L-Glutamate (R00734, EC 2.6.1.1, 2.6.1.9). Catalysed by aspartate aminotransferase: Mal52_34310, Mal52_48440; histidinol-phosphate aminotransferase: hisC.
  L-Arogenate => L-Phenylalanine. L-Arogenate <=> L-Phenylalanine + H2O + CO2 (R00691, EC 4.2.1.51). Catalysed by chorismate mutase / prephenate dehydratase: pheA.
  D-Ribose 5-phosphate => 5-Phospho-alpha-D-ribose 1-diphosphate. ATP + D-Ribose 5-phosphate <=> AMP + 5-Phospho-alpha-D-ribose 1-diphosphate (R01049, EC 2.7.6.1). Catalysed by ribose-phosphate pyrophosphokinase: prs_1 (Mal52_56370), prs_2 (Mal52_62050).
  L-Aspartate 4-semialdehyde => L-2,4-Diaminobutanoate. L-Glutamate + L-Aspartate 4-semialdehyde <=> 2-Oxoglutarate + L-2,4-Diaminobutanoate (R06977, EC 2.6.1.76). Catalysed by diaminobutyrate-2-oxoglutarate transaminase: ectB (Mal52_58540).
  Pyruvate => Oxaloacetate. ATP + Pyruvate + HCO3- <=> ADP + Orthophosphate + Oxaloacetate (R00344, EC 6.4.1.1). Catalysed by pyruvate carboxylase: cfiB (Mal52_32150); pyruvate carboxylase subunit B: cfiA (Mal52_29600).
  3-Methyl-2-oxobutanoic acid => alpha-Isopropylmalate. alpha-Isopropylmalate + CoA <=> Acetyl-CoA + 3-Methyl-2-oxobutanoic acid + H2O (R01213, EC 2.3.3.13). Catalysed by 2-isopropylmalate synthase: leuA_1 (Mal52_27350), leuA_2 (Mal52_56500).
  alpha-Isopropylmalate => (2R,3S)-3-Isopropylmalate. (2R,3S)-3-Isopropylmalate <=> alpha-Isopropylmalate (R10170, EC 4.2.1.33). Catalysed by 3-isopropylmalate/(R)-2-methylmalate dehydratase large subunit: leuC; 3-isopropylmalate/(R)-2-methylmalate dehydratase small subunit: leuD.
  (2R,3S)-3-Isopropylmalate => 4-Methyl-2-oxopentanoate. (2R,3S)-3-Isopropylmalate + NAD+ <=> 4-Methyl-2-oxopentanoate + CO2 + NADH + H+ (R10052, EC 1.1.1.85). Catalysed by 3-isopropylmalate dehydrogenase: leuB.
  L-Aspartate <=> Oxaloacetate. L-Aspartate + 2-Oxoglutarate <=> Oxaloacetate + L-Glutamate (R00355, EC 2.6.1.1). Catalysed by aspartate aminotransferase: Mal52_34310, Mal52_48440.
  L-Aspartate => L-Asparagine. ATP + L-Aspartate + L-Glutamine + H2O <=> AMP + Diphosphate + L-Asparagine + L-Glutamate (R00578, EC 6.3.5.4). Catalysed by asparagine synthase (glutamine-hydrolysing): asnB_1 (Mal52_03810), asnB_2 (Mal52_20930), asnB_3 (Mal52_38680).
  L-Glutamate => L-Glutamine. ATP + L-Glutamate + Ammonia <=> ADP + Orthophosphate + L-Glutamine (R00253, EC 6.3.1.2). Catalysed by glutamine synthetase: glnA_1 (Mal52_01970), glnA_2 (Mal52_15610), glnA_3 (Mal52_45460), glnA_4 (Mal52_48490).
  L-Glutamine => L-Glutamate. 2 L-Glutamate + NADP+ <=> L-Glutamine + 2-Oxoglutarate + NADPH + H+ (R00114, EC 1.4.1.13). Catalysed by glutamate synthase (NADPH) large chain: gltB_1 (Mal52_03510); glutamate synthase (NADPH) small chain: gltB_2 (Mal52_03520).
  L-Threonine <=> Glycine. L-Threonine <=> Glycine + Acetaldehyde (R00751, EC 4.1.2.48). Catalysed by threonine aldolase: ltaA (Mal52_28450).
  Glycine <=> L-Serine. 5,10-Methylenetetrahydrofolate + Glycine + H2O <=> Tetrahydrofolate + L-Serine (R00945, EC 2.1.2.1). Catalysed by glycine hydroxymethyltransferase: glyA (Mal52_20360).
  L-Serine => Pyruvate. L-Serine <=> Pyruvate + Ammonia (R00220, EC 4.3.1.19). Catalysed by threonine dehydratase: tdcB_1.
  (S)-1-Pyrroline-5-carboxylate => L-Proline. L-Proline + NAD+ <=> (S)-1-Pyrroline-5-carboxylate + NADH + H+ (R01248, EC 1.5.1.2). Catalysed by pyrroline-5-carboxylate reductase: proC.
  O-Phospho-L-serine => L-Cysteine. O-Phospho-L-serine + Hydrogen sulfide <=> L-Cysteine + Orthophosphate (R07274, EC 2.5.1.47). Catalysed by cysteine synthase: cysK.
  L-Histidinol => L-Histidine. L-Histidinol + 2 NAD+ + H2O <=> L-Histidine + 2 NADH + 2 H+ (R01158, EC 1.1.1.23). Catalysed by histidinol dehydrogenase: hisD.
  L-Leucine <=> 4-Methyl-2-oxopentanoate. L-Leucine + 2-Oxoglutarate <=> 4-Methyl-2-oxopentanoate + L-Glutamate (R01090, EC 2.6.1.42). Catalysed by branched-chain amino acid aminotransferase: ilvE_1, ilvE_2, ilvE_3, dat.

## Modules complete in this genome
  Lysine biosynthesis, DAP aminotransferase pathway, aspartate => lysine (M00527)
  Valine/isoleucine biosynthesis, pyruvate => valine / 2-oxobutanoate => isoleucine (M00019)
  Serine biosynthesis, glycerate-3P => serine (M00020)
  Cysteine biosynthesis, serine => cysteine (M00021)
  Shikimate pathway, phosphoenolpyruvate + erythrose-4P => chorismate (M00022)
  Tryptophan biosynthesis, chorismate => tryptophan (M00023)
  Ornithine biosynthesis, glutamate => ornithine (M00028)
  Ectoine biosynthesis, aspartate => ectoine (M00033)
  Citrate cycle, first carbon oxidation, oxaloacetate => 2-oxoglutarate (M00010)
  Glycolysis, core module involving three-carbon compounds (M00002)
  PRPP biosynthesis, ribose-5P => PRPP (M00005)
  Pentose phosphate pathway, non-oxidative phase, fructose-6P => ribose-5P (M00007)
  Proline biosynthesis, glutamate => proline (M00015)
  Isoleucine biosynthesis, threonine => 2-oxobutanoate => isoleucine (M00570)
  Leucine biosynthesis, 2-oxoisovalerate => 2-oxoisocaproate (M00432)
  Arginine biosynthesis, ornithine => arginine (M00844)
